DNA replication - Helicobacter pylori Rif2
KEGG pathway hei03030
Organism: Helicobacter pylori Rif2 (Prokaryotes > Bacteria > Campylobacterota > Helicobacter)
Genes are placed on KEGG's reference pathway by orthology. The organism may not use every step.
Only part of this genome's gene assignments is listed here.
Class: Genetic Information Processing > Replication and repair

[Genes]
- ligA (C730_03185): NAD-dependent DNA ligase LigA [K01972; EC 6.5.1.2]
- C730_07040: replicative DNA helicase [K02314; EC 5.6.2.3]
- dnaG (C730_00055): DNA primase [K02316; EC 2.7.7.101]
- dnaE (C730_07565): DNA polymerase III subunit alpha [K02337; EC 2.7.7.7]
- C730_02570: DNA polymerase III subunit beta [K02338; EC 2.7.7.7]
- C730_06455: DNA polymerase III subunit delta [K02340; EC 2.7.7.7]
- C730_06365: DNA polymerase III subunit delta' [K02341; EC 2.7.7.7]
- C730_07170: DNA polymerase III subunit epsilon [K02342; EC 2.7.7.7]
- C730_03700: DNA polymerase III subunits gamma and tau [K02343; EC 2.7.7.7]
- rnhA (C730_03425): ribonuclease H [K03469; EC 3.1.26.4]
- rnhB (C730_06840): ribonuclease HII [K03470; EC 3.1.26.4]
